Lactobacillus_SEED_model (itsamit/Type-2-diabetes): Geraniol degradation
Organism: an organism or community that the file does not name
3 reactions and 1 gene.
The model file names no subsystems; reactions are grouped by the subsystem or pathway that their identifiers have in BiGG, VMH, KEGG or MetaCyc, so a group may be only a fragment of its pathway.

1. rxn07875 (rxn07875_c0), EC 1.2.1.-, 1.2.1.86
   H2O + NAD + Geranial <-> NADH + 2 H+ + Geranic acid  (cytosol_0)
   Genes: fig|6666666.649842.peg.411

2. rxn07876 (rxn07876_c0), EC 1.2.1.-
   H2O + NAD + (R)-(+)-Citronellal <-> NADH + 2 H+ + Citronellate  (cytosol_0)
   Genes: fig|6666666.649842.peg.411

3. rxn07885 (rxn07885_c0), EC 1.2.1.-
   H2O + NAD + (S)-(-)-Citronellal <-> NADH + 2 H+ + Citronellate  (cytosol_0)
   Genes: fig|6666666.649842.peg.411